# Biosynthesis of cofactors - Leclercia sp. LSNIH1 (part 2 of 2)
KEGG pathway lei01240
Organism: Leclercia sp. LSNIH1 (Prokaryotes > Bacteria > Enterobacteria > Leclercia)
Derived from the reference map by orthology, which does not show that the pathway is active here.

Pyridoxal phosphate biosynthesis, erythrose-4P => pyridoxal-P (module M00124, complete in this genome)
Step 5: 2-Amino-3-oxo-4-phosphonooxybutyrate => 3-Amino-2-oxopropyl phosphate. 2-Amino-3-oxo-4-phosphonooxybutyrate <=> 3-Amino-2-oxopropyl phosphate + CO2 (R07406, EC 1.1.1.262). Catalysed by 4-hydroxythreonine-4-phosphate dehydrogenase: pdxA.
Step 6: 3-Amino-2-oxopropyl phosphate => Pyridoxine phosphate. 3-Amino-2-oxopropyl phosphate + 1-Deoxy-D-xylulose 5-phosphate <=> Pyridoxine phosphate + Orthophosphate + 2 H2O (R05838, EC 2.6.99.2). Catalysed by pyridoxine 5-phosphate synthase: C2U54_22290.
Step 7: Pyridoxine phosphate => Pyridoxal phosphate. Pyridoxine phosphate + Oxygen <=> Hydrogen peroxide + Pyridoxal phosphate (R00278, EC 1.4.3.5). Catalysed by pyridoxamine 5'-phosphate oxidase: pdxH (C2U54_15155).

De novo pyrimidine biosynthesis, glutamine (+ PRPP) => UMP (module M00051, complete in this genome)
Step 1: L-Glutamine => Carbamoyl phosphate. 2 ATP + L-Glutamine + HCO3- + H2O <=> 2 ADP + Orthophosphate + L-Glutamate + Carbamoyl phosphate (R00575, EC 6.3.5.5). Catalysed by carbamoyl-phosphate synthase large subunit: carB (C2U54_08495); carbamoyl-phosphate synthase small subunit: C2U54_08490.
Step 2: Carbamoyl phosphate => N-Carbamoyl-L-aspartate. Carbamoyl phosphate + L-Aspartate <=> Orthophosphate + N-Carbamoyl-L-aspartate (R01397, EC 2.1.3.2). Catalysed by aspartate carbamoyltransferase catalytic subunit: C2U54_07330; aspartate carbamoyltransferase regulatory subunit: C2U54_07325.
Step 3: N-Carbamoyl-L-aspartate => (S)-Dihydroorotate. (S)-Dihydroorotate + H2O <=> N-Carbamoyl-L-aspartate (R01993, EC 3.5.2.3). Catalysed by dihydroorotase: C2U54_07240, C2U54_13410.
Step 4: (S)-Dihydroorotate => Orotate. (S)-Dihydroorotate + Quinone <=> Orotate + Hydroquinone (R01868, EC 1.3.5.2). Catalysed by dihydroorotate dehydrogenase: C2U54_12690.
Step 5: Orotate + 5-Phospho-alpha-D-ribose 1-diphosphate => Orotidine 5'-phosphate. Orotidine 5'-phosphate + Diphosphate <=> Orotate + 5-Phospho-alpha-D-ribose 1-diphosphate (R01870, EC 2.4.2.10). Catalysed by orotate phosphoribosyltransferase: C2U54_05395.
Step 6: Orotidine 5'-phosphate => UMP. Orotidine 5'-phosphate <=> UMP + CO2 (R00965, EC 4.1.1.23). Catalysed by orotidine-5'-phosphate decarboxylase: C2U54_17925.

Pyrimidine ribonucleotide biosynthesis, UMP => UDP/UTP,CDP/CTP (module M00052, complete in this genome)
Step 1: UMP <=> UDP. ATP + UMP <=> ADP + UDP (R00158, EC 2.7.4.22). Catalysed by uridylate kinase: C2U54_09100.
Step 2: UDP <=> UTP. ATP + UDP <=> ADP + UTP (R00156, EC 2.7.4.6). Catalysed by nucleoside-diphosphate kinase: C2U54_22050.
Step 3: UTP => CTP. ATP + UTP + Ammonia <=> ADP + Orthophosphate + CTP (R00571, EC 6.3.4.2). Catalysed by CTP synthase: pyrG (C2U54_23460). Alternatively: ATP + UTP + L-Glutamine + H2O <=> ADP + Orthophosphate + CTP + L-Glutamate (R00573, EC 6.3.4.2). Catalysed by CTP synthase: pyrG.
Step 4: CTP <=> CDP. ATP + CDP <=> ADP + CTP (R00570, EC 2.7.4.6). Catalysed by nucleoside-diphosphate kinase: C2U54_22050.

Pantothenate biosynthesis, valine/L-aspartate => pantothenate (module M00119, complete in this genome)
Step 1: L-Valine <=> 3-Methyl-2-oxobutanoic acid. L-Valine + 2-Oxoglutarate <=> 3-Methyl-2-oxobutanoic acid + L-Glutamate (R01214, EC 2.6.1.42). Catalysed by branched-chain amino acid aminotransferase: C2U54_03920.
Step 2: 3-Methyl-2-oxobutanoic acid => 2-Dehydropantoate. 5,10-Methylenetetrahydrofolate + 3-Methyl-2-oxobutanoic acid + H2O <=> Tetrahydrofolate + 2-Dehydropantoate (R01226, EC 2.1.2.11). Catalysed by 3-methyl-2-oxobutanoate hydroxymethyltransferase: panB (C2U54_08955).
Step 3: 2-Dehydropantoate => (R)-Pantoate. (R)-Pantoate + NADP+ <=> 2-Dehydropantoate + NADPH + H+ (R02472, EC 1.1.1.169). Catalysed by 2-dehydropantoate 2-reductase: C2U54_09910.
Step 4: New starting compound: L-Aspartate => beta-Alanine. L-Aspartate <=> beta-Alanine + CO2 (R00489, EC 4.1.1.11). Catalysed by aspartate 1-decarboxylase: panD (C2U54_08945).
Step 5: (R)-Pantoate + beta-Alanine => Pantothenate. ATP + (R)-Pantoate + beta-Alanine <=> AMP + Diphosphate + Pantothenate (R02473, EC 6.3.2.1). Catalysed by pantoate--beta-alanine ligase: C2U54_08950.

Coenzyme A biosynthesis, pantothenate => CoA (module M00120, complete in this genome)
Step 1: Pantothenate => D-4'-Phosphopantothenate. ATP + Pantothenate <=> ADP + D-4'-Phosphopantothenate (R03018, EC 2.7.1.33). Catalysed by type I pantothenate kinase: C2U54_05860.
Step 2: D-4'-Phosphopantothenate => (R)-4'-Phosphopantothenoyl-L-cysteine. CTP + D-4'-Phosphopantothenate + L-Cysteine <=> CMP + Diphosphate + (R)-4'-Phosphopantothenoyl-L-cysteine (R04231, EC 6.3.2.5). Catalysed by phosphopantothenoylcysteine decarboxylase / phosphopantothenate---cysteine ligase: coaBC (C2U54_05410).
Step 3: (R)-4'-Phosphopantothenoyl-L-cysteine => Pantetheine 4'-phosphate. (R)-4'-Phosphopantothenoyl-L-cysteine <=> Pantetheine 4'-phosphate + CO2 (R03269, EC 4.1.1.36). Catalysed by phosphopantothenoylcysteine decarboxylase / phosphopantothenate---cysteine ligase: coaBC.
Step 4: Pantetheine 4'-phosphate => Dephospho-CoA. ATP + Pantetheine 4'-phosphate <=> Diphosphate + Dephospho-CoA (R03035, EC 2.7.7.3). Catalysed by pantetheine-phosphate adenylyltransferase: C2U54_05435.
Step 5: Dephospho-CoA => CoA. ATP + Dephospho-CoA <=> ADP + CoA (R00130, EC 2.7.1.24). Catalysed by dephospho-CoA kinase: C2U54_08785.

Biotin biosynthesis, pimeloyl-ACP/CoA => biotin (module M00123, complete in this genome)
Step 1: Pimeloyl-[acyl-carrier protein] => 8-Amino-7-oxononanoate. Pimeloyl-[acyl-carrier protein] + L-Alanine <=> 8-Amino-7-oxononanoate + Acyl-carrier protein + CO2 (R10124, EC 2.3.1.47). Catalysed by 8-amino-7-oxononanoate synthase: bioF (C2U54_11635).
Step 2: New starting compound: Pimeloyl-CoA => 8-Amino-7-oxononanoate. Pimeloyl-CoA + L-Alanine <=> 8-Amino-7-oxononanoate + CoA + CO2 (R03210, EC 2.3.1.47). Catalysed by 8-amino-7-oxononanoate synthase: bioF.
Step 3: 8-Amino-7-oxononanoate => 7,8-Diaminononanoate. S-Adenosyl-L-methionine + 8-Amino-7-oxononanoate <=> S-Adenosyl-4-methylthio-2-oxobutanoate + 7,8-Diaminononanoate (R03231, EC 2.6.1.62). Catalysed by adenosylmethionine---8-amino-7-oxononanoate aminotransferase: C2U54_11625.
Step 4: 7,8-Diaminononanoate => Dethiobiotin. ATP + 7,8-Diaminononanoate + CO2 <=> ADP + Orthophosphate + Dethiobiotin (R03182, EC 6.3.3.3). Catalysed by dethiobiotin synthetase: bioD (C2U54_11645), C2U54_15470.
Step 5: Dethiobiotin => Biotin. Dethiobiotin + Sulfur donor + 2 S-Adenosyl-L-methionine + 2 e- + 2 H+ <=> Biotin + 2 L-Methionine + 2 5'-Deoxyadenosine (R01078, EC 2.8.1.6). Catalysed by biotin synthase: C2U54_11630.

Molybdenum cofactor biosynthesis, GTP => molybdenum cofactor (module M00880, complete in this genome)
Step 1: GTP => (8S)-3',8-Cyclo-7,8-dihydroguanosine 5'-triphosphate. GTP + S-Adenosyl-L-methionine + Reduced acceptor <=> (8S)-3',8-Cyclo-7,8-dihydroguanosine 5'-triphosphate + 5'-Deoxyadenosine + L-Methionine + Acceptor (R09394, EC 4.1.99.22). Catalysed by GTP 3',8-cyclase: C2U54_11670.
Step 2: (8S)-3',8-Cyclo-7,8-dihydroguanosine 5'-triphosphate => Precursor Z. (8S)-3',8-Cyclo-7,8-dihydroguanosine 5'-triphosphate + H2O <=> Precursor Z + Diphosphate (R11372, EC 4.6.1.17). Catalysed by cyclic pyranopterin monophosphate synthase: moaC (C2U54_11680).
Step 3: Precursor Z => Molybdopterin. Precursor Z + 2 Thiocarboxy-[sulfur-carrier protein] <=> Molybdopterin + 2 Sulfur-carrier protein (R09395, EC 2.8.1.12). Catalysed by molybdopterin synthase catalytic subunit: C2U54_11690.
Step 4: Molybdopterin => Adenylated molybdopterin. ATP + Molybdopterin <=> Diphosphate + Adenylated molybdopterin (R09726, EC 2.7.7.75). Catalysed by molybdopterin adenylyltransferase: moaB (C2U54_11675); molybdopterin adenylyltransferase: C2U54_08355.
Step 5: Adenylated molybdopterin => Molybdoenzyme molybdenum cofactor. Adenylated molybdopterin + Molybdate <=> Molybdoenzyme molybdenum cofactor + AMP + H2O (R09735, EC 2.10.1.1). Catalysed by molybdopterin molybdotransferase: C2U54_11935.

Adenine ribonucleotide biosynthesis, IMP => ADP,ATP (module M00049, complete in this genome)
Step 1: IMP => N6-(1,2-Dicarboxyethyl)-AMP. GTP + IMP + L-Aspartate <=> GDP + Orthophosphate + N6-(1,2-Dicarboxyethyl)-AMP (R01135, EC 6.3.4.4). Catalysed by adenylosuccinate synthase: C2U54_06885.
Step 2: N6-(1,2-Dicarboxyethyl)-AMP => AMP. N6-(1,2-Dicarboxyethyl)-AMP <=> Fumarate + AMP (R01083, EC 4.3.2.2). Catalysed by adenylosuccinate lyase: C2U54_14030.
Step 3: AMP => ADP. ATP + AMP <=> 2 ADP (R00127, EC 2.7.4.3). Catalysed by adenylate kinase: C2U54_10195.
Step 4: ADP => ATP. ATP + NDP <=> ADP + Nucleoside triphosphate (R00331, EC 2.7.4.6). Catalysed by nucleoside-diphosphate kinase: C2U54_22050.

Lipoic acid biosynthesis, plants and bacteria, octanoyl-ACP => dihydrolipoyl-E2/H (module M00881, complete in this genome)
Step 1: Octanoyl-[acp] => [Lipoyl-carrier protein E2]-N6-octanoyl-L-lysine. Octanoyl-[acp] + Lipoyl-carrier protein E2 <=> [Lipoyl-carrier protein E2]-N6-octanoyl-L-lysine + Acyl-carrier protein (R12427, EC 2.3.1.181). Catalysed by lipoyl(octanoyl) transferase: C2U54_11020.
Step 2: [Lipoyl-carrier protein E2]-N6-octanoyl-L-lysine => Enzyme N6-(dihydrolipoyl)lysine. [Lipoyl-carrier protein E2]-N6-octanoyl-L-lysine + [Fe-S] cluster scaffold protein carrying a [4Fe-4S]2+ cluster + 2 S-Adenosyl-L-methionine + 2 Reduced [2Fe-2S] ferredoxin + 8 H+ <=> Enzyme N6-(dihydrolipoyl)lysine + [Fe-S] cluster scaffold protein + 2 Hydrogen sulfide + 4 Fe2+ + 2 L-Methionine + 2 5'-Deoxyadenosine + 2 Oxidized [2Fe-2S] ferredoxin (R12423, EC 2.8.1.8). Catalysed by lipoyl synthase: lipA (C2U54_11010).
Step 3: From the substrate of step 1: Octanoyl-[acp] => [Glycine cleavage system H]-N6-octanoyl-L-lysine. Octanoyl-[acp] + Glycine cleavage system H <=> [Glycine cleavage system H]-N6-octanoyl-L-lysine + Acyl-carrier protein (R12428, EC 2.3.1.181). Catalysed by lipoyl(octanoyl) transferase: C2U54_11020.
Step 4: [Glycine cleavage system H]-N6-octanoyl-L-lysine => Dihydrolipoylprotein. [Glycine cleavage system H]-N6-octanoyl-L-lysine + [Fe-S] cluster scaffold protein carrying a [4Fe-4S]2+ cluster + 2 S-Adenosyl-L-methionine + 2 Reduced [2Fe-2S] ferredoxin + 8 H+ <=> Dihydrolipoylprotein + [Fe-S] cluster scaffold protein + 2 Hydrogen sulfide + 4 Fe2+ + 2 L-Methionine + 2 5'-Deoxyadenosine + 2 Oxidized [2Fe-2S] ferredoxin (R12424, EC 2.8.1.8). Catalysed by lipoyl synthase: lipA.

Glutathione biosynthesis, glutamate => glutathione (module M00118, complete in this genome)
Step 1: L-Glutamate => gamma-L-Glutamyl-L-cysteine. ATP + L-Glutamate + L-Cysteine <=> ADP + Orthophosphate + gamma-L-Glutamyl-L-cysteine (R00894, EC 6.3.2.2). Catalysed by glutamate---cysteine ligase: gshA (C2U54_23020).
Step 2: gamma-L-Glutamyl-L-cysteine => Glutathione. ATP + gamma-L-Glutamyl-L-cysteine + Glycine <=> ADP + Orthophosphate + Glutathione (R00497, EC 6.3.2.3). Catalysed by glutathione synthase: C2U54_00510.

Riboflavin biosynthesis, plants and bacteria, GTP => riboflavin/FMN/FAD (module M00125, partly present)
Step 1: GTP => 2,5-Diamino-6-(5-phospho-D-ribosylamino)pyrimidin-4(3H)-one. Reaction R00425. No gene is listed for this step.
Step 2: 2,5-Diamino-6-(5-phospho-D-ribosylamino)pyrimidin-4(3H)-one => 5-Amino-6-(5'-phosphoribosylamino)uracil. 2,5-Diamino-6-(5-phospho-D-ribosylamino)pyrimidin-4(3H)-one + H2O <=> 5-Amino-6-(5'-phosphoribosylamino)uracil + Ammonia (R03459, EC 3.5.4.26). Catalysed by diaminohydroxyphosphoribosylaminopyrimidine deaminase / 5-amino-6-(5-phosphoribosylamino)uracil reductase: C2U54_09860.
Step 3: 5-Amino-6-(5'-phosphoribosylamino)uracil => 5-Amino-6-(5'-phospho-D-ribitylamino)uracil. 5-Amino-6-(5'-phospho-D-ribitylamino)uracil + NADP+ <=> 5-Amino-6-(5'-phosphoribosylamino)uracil + NADPH + H+ (R03458, EC 1.1.1.193). Catalysed by diaminohydroxyphosphoribosylaminopyrimidine deaminase / 5-amino-6-(5-phosphoribosylamino)uracil reductase: C2U54_09860.
Step 4: 5-Amino-6-(5'-phospho-D-ribitylamino)uracil => 5-Amino-6-(1-D-ribitylamino)uracil. 5-Amino-6-(5'-phospho-D-ribitylamino)uracil + H2O <=> 5-Amino-6-(1-D-ribitylamino)uracil + Orthophosphate (R07280, EC 3.1.3.104). Catalysed by FMN hydrolase / 5-amino-6-(5-phospho-D-ribitylamino)uracil phosphatase: C2U54_12085; FMN hydrolase / 5-amino-6-(5-phospho-D-ribitylamino)uracil phosphatase: C2U54_03725.
Step 5: New starting compound: D-Ribulose 5-phosphate => L-3,4-Dihydroxybutan-2-one 4-phosphate. D-Ribulose 5-phosphate <=> L-3,4-Dihydroxybutan-2-one 4-phosphate + Formate (R07281, EC 4.1.99.12). Catalysed by 3,4-dihydroxy 2-butanone 4-phosphate synthase: ribB (C2U54_00925).
Step 6: 5-Amino-6-(1-D-ribitylamino)uracil + L-3,4-Dihydroxybutan-2-one 4-phosphate => 6,7-Dimethyl-8-(D-ribityl)lumazine. 5-Amino-6-(1-D-ribitylamino)uracil + L-3,4-Dihydroxybutan-2-one 4-phosphate <=> 6,7-Dimethyl-8-(D-ribityl)lumazine + 2 H2O + Orthophosphate (R04457, EC 2.5.1.78). Catalysed by 6,7-dimethyl-8-ribityllumazine synthase: C2U54_09865.
Step 7: 6,7-Dimethyl-8-(D-ribityl)lumazine => Riboflavin. 2 6,7-Dimethyl-8-(D-ribityl)lumazine <=> Riboflavin + 5-Amino-6-(1-D-ribitylamino)uracil (R00066, EC 2.5.1.9). Catalysed by riboflavin synthase: C2U54_15020.
Step 8: Riboflavin => FMN. ATP + Riboflavin <=> ADP + FMN (R00549, EC 2.7.1.26). Catalysed by riboflavin kinase / FMN adenylyltransferase: C2U54_08415.
Step 9: FMN => FAD. ATP + FMN <=> Diphosphate + FAD (R00161, EC 2.7.7.2). Catalysed by riboflavin kinase / FMN adenylyltransferase: C2U54_08415.

C1-unit interconversion, prokaryotes (module M00140, partly present)
Step 1: Tetrahydrofolate => 5,10-Methylenetetrahydrofolate. 5,10-Methylenetetrahydrofolate + Glycine + H2O <=> Tetrahydrofolate + L-Serine (R00945, EC 2.1.2.1). Catalysed by glycine hydroxymethyltransferase: C2U54_22200.
Step 2: 5,10-Methylenetetrahydrofolate <=> 5,10-Methenyltetrahydrofolate. 5,10-Methylenetetrahydrofolate + NADP+ <=> 5,10-Methenyltetrahydrofolate + NADPH (R01220, EC 1.5.1.5). Catalysed by methylenetetrahydrofolate dehydrogenase (NADP+) / methenyltetrahydrofolate cyclohydrolase: C2U54_10365.
Step 3: 5,10-Methenyltetrahydrofolate <=> 10-Formyltetrahydrofolate. 5,10-Methenyltetrahydrofolate + H2O <=> 10-Formyltetrahydrofolate + H+ (R01655, EC 3.5.4.9). Catalysed by methylenetetrahydrofolate dehydrogenase (NADP+) / methenyltetrahydrofolate cyclohydrolase: C2U54_10365.
Step 4: 10-Formyltetrahydrofolate => Tetrahydrofolate. Reaction R00943. No gene is listed for this step.

Further reactions
  Hydrogenobyrinate a,c diamide => Cob(II)yrinate a,c diamide. Hydrogenobyrinate a,c diamide + Cobalt ion + ATP + H2O <=> Cob(II)yrinate a,c diamide + Orthophosphate + ADP + H+ (R05227, EC 6.6.1.2). Catalysed by cobaltochelatase CobS: C2U54_26980.
  Cob(II)yrinate a,c diamide => Adenosyl cobyrinate a,c diamide. 2 ATP + 2 Cob(II)yrinate a,c diamide + [Reduced NADPH---hemoprotein reductase] <=> 2 Triphosphate + 2 Adenosyl cobyrinate a,c diamide + [Oxidized NADPH---hemoprotein reductase] (R12184, EC 2.5.1.17). Catalysed by cob(I)alamin adenosyltransferase: cobO (C2U54_17990).
  Coproporphyrin III => Fe-coproporphyrin III. Fe-coproporphyrin III + 2 H+ <=> Coproporphyrin III + Fe2+ (R11329, EC 4.99.1.9). Catalysed by protoporphyrin/coproporphyrin ferrochelatase: C2U54_10200.
  D-Fructose 6-phosphate => D-Mannose 6-phosphate. D-Mannose 6-phosphate <=> D-Fructose 6-phosphate (R00772, EC 5.3.1.8). Catalysed by mannose-6-phosphate isomerase: C2U54_15275.
  D-Glucose 1-phosphate => UDP-glucose. UTP + D-Glucose 1-phosphate <=> Diphosphate + UDP-glucose (R00289, EC 2.7.7.9). Catalysed by UTP--glucose-1-phosphate uridylyltransferase: galU (C2U54_18155), C2U54_19815.
  UDP-glucose => UDP-glucuronate. UDP-glucose + H2O + 2 NAD+ <=> UDP-glucuronate + 2 NADH + 2 H+ (R00286, EC 1.1.1.22). Catalysed by UDPglucose 6-dehydrogenase: C2U54_07890, C2U54_19765.
  3-Aminopropanal => beta-Alanine. 3-Aminopropanal + NAD+ + H2O <=> beta-Alanine + NADH + H+ (R00904, EC 1.2.1.3). Catalysed by aldehyde dehydrogenase (NAD+): C2U54_07720.
  8-Amino-7-(carboxyamino)nonanoate => Dethiobiotin. 8-Amino-7-(carboxyamino)nonanoate + ATP <=> Dethiobiotin + ADP + Orthophosphate (R12934, EC 6.3.3.3). Catalysed by dethiobiotin synthetase: bioD, C2U54_15470.
  Chorismate => 4-Amino-4-deoxychorismate. Chorismate + L-Glutamine <=> 4-Amino-4-deoxychorismate + L-Glutamate (R01716, EC 2.6.1.85). Catalysed by para-aminobenzoate synthetase component II: C2U54_02835; para-aminobenzoate synthetase component I: pabB (C2U54_18700).
  4-Amino-4-deoxychorismate => 4-Aminobenzoate. 4-Amino-4-deoxychorismate <=> 4-Aminobenzoate + Pyruvate (R05553, EC 4.1.3.38). Catalysed by 4-amino-4-deoxychorismate lyase: C2U54_13590.
  Phylloquinone => Phylloquinol. Phylloquinone + NADH + H+ <=> Phylloquinol + NAD+ (R03816, EC 1.6.5.2). Catalysed by NAD(P)H dehydrogenase (quinone): C2U54_16505; NAD(P)H dehydrogenase (quinone): C2U54_13095; NAD(P)H dehydrogenase (quinone): C2U54_07045.
  Heme => Heme O. Heme + H2O + trans,trans-Farnesyl diphosphate <=> Heme O + Diphosphate (R07411, EC 2.5.1.141). Catalysed by heme o synthase: C2U54_09930.
  GTP => 7,8-Dihydroneopterin 3'-triphosphate. GTP + H2O <=> 7,8-Dihydroneopterin 3'-triphosphate + Formate (R00424, EC 3.5.4.16). Catalysed by GTP cyclohydrolase IA: C2U54_20325.
  7,8-Dihydroneopterin 3'-triphosphate => 6-Pyruvoyltetrahydropterin. 7,8-Dihydroneopterin 3'-triphosphate <=> 6-Pyruvoyltetrahydropterin + Triphosphate (R04286, EC 4.2.3.12). Catalysed by 6-pyruvoyltetrahydropterin/6-carboxytetrahydropterin synthase: queD (C2U54_23425).
  4-Methyl-5-(2-phosphooxyethyl)thiazole + 4-Amino-5-hydroxymethyl-2-methylpyrimidine diphosphate => Thiamin monophosphate. 4-Amino-5-hydroxymethyl-2-methylpyrimidine diphosphate + 4-Methyl-5-(2-phosphooxyethyl)thiazole <=> Diphosphate + Thiamin monophosphate (R03223, EC 2.5.1.3). Catalysed by thiamine-phosphate pyrophosphorylase: C2U54_05965.
  Menaquinone => Menaquinol. Menaquinone + H+ + NADH <=> Menaquinol + NAD+ (R02964, EC 1.6.5.2). Catalysed by NAD(P)H dehydrogenase (quinone): C2U54_16505; NAD(P)H dehydrogenase (quinone): C2U54_13095; NAD(P)H dehydrogenase (quinone): C2U54_07045.
  NAD+ => NADP+. ATP + NAD+ <=> ADP + NADP+ (R00104, EC 2.7.1.23). Catalysed by NAD+ kinase: C2U54_22555.
  Dihydrofolate <=> Folate. Dihydrofolate + NAD+ <=> Folate + NADH + H+ (R02235, EC 1.5.1.3). Catalysed by dihydrofolate reductase: C2U54_08525.
  Folate => Tetrahydrofolate. Tetrahydrofolate + 2 NAD+ <=> Folate + 2 NADH + 2 H+ (R00937, EC 1.5.1.3). Catalysed by dihydrofolate reductase: C2U54_08525.
  Tetrahydrofolate <=> THF-L-glutamate. ATP + Tetrahydrofolate + L-Glutamate <=> ADP + Orthophosphate + THF-L-glutamate (R00942, EC 6.3.2.17). Catalysed by dihydrofolate synthase / folylpolyglutamate synthase: C2U54_20935.
  Folate => Tetrahydrofolate. Tetrahydrofolate + 2 NADP+ <=> Folate + 2 NADPH + 2 H+ (R00940, EC 1.5.1.3). Catalysed by dihydrofolate reductase: C2U54_08525.
  Dihydrofolate <=> Folate. Dihydrofolate + NADP+ <=> Folate + NADPH + H+ (R02236, EC 1.5.1.3). Catalysed by dihydrofolate reductase: C2U54_08525.
  UDP-glucuronate <=> UDP-D-galacturonate (R01385, EC 5.1.3.6). Catalysed by UDP-glucuronate 4-epimerase: C2U54_19760.
  4-Amino-5-hydroxymethyl-2-methylpyrimidine => 4-Amino-2-methyl-5-(phosphooxymethyl)pyrimidine. ATP + 4-Amino-5-hydroxymethyl-2-methylpyrimidine <=> ADP + 4-Amino-2-methyl-5-(phosphooxymethyl)pyrimidine (R03471, EC 2.7.1.49). Catalysed by hydroxymethylpyrimidine/phosphomethylpyrimidine kinase: thiD.
  5-(2-Hydroxyethyl)-4-methylthiazole => 4-Methyl-5-(2-phosphooxyethyl)thiazole. ATP + 5-(2-Hydroxyethyl)-4-methylthiazole <=> ADP + 4-Methyl-5-(2-phosphooxyethyl)thiazole (R04448, EC 2.7.1.50). Catalysed by hydroxyethylthiazole kinase: C2U54_20075.
  Enzyme N6-(dihydrolipoyl)lysine <=> Enzyme N6-(lipoyl)lysine. Enzyme N6-(dihydrolipoyl)lysine + NAD+ <=> Enzyme N6-(lipoyl)lysine + NADH + H+ (R07618, EC 1.8.1.4). Catalysed by dihydrolipoyl dehydrogenase: lpdA (C2U54_08855).
  Pyridoxal <=> Pyridoxal phosphate. ATP + Pyridoxal <=> ADP + Pyridoxal phosphate (R00174, EC 2.7.1.35). Catalysed by pyridoxine kinase: C2U54_15165, pdxK (C2U54_21710).
  L-Methionine => S-Adenosyl-L-methionine. Orthophosphate + Diphosphate + S-Adenosyl-L-methionine <=> ATP + L-Methionine + H2O (R00177, EC 2.5.1.6). Catalysed by S-adenosylmethionine synthetase: metK (C2U54_00485).
  Nicotinamide => Nicotinate. Nicotinamide + H2O <=> Nicotinate + Ammonia (R01268, EC 3.5.1.19). Catalysed by nicotinamidase/pyrazinamidase: C2U54_14470.
  Nicotinate => Nicotinate D-ribonucleotide. Nicotinate D-ribonucleotide + Diphosphate + ADP + Orthophosphate <=> Nicotinate + 5-Phospho-alpha-D-ribose 1-diphosphate + ATP + H2O + H+ (R01724, EC 6.3.4.21). Catalysed by nicotinate phosphoribosyltransferase: pncB (C2U54_12655).
  Cob(I)alamin => Cobamide coenzyme. ATP + Cob(I)alamin <=> Triphosphate + Cobamide coenzyme (R01492, EC 2.5.1.17). Catalysed by cob(I)alamin adenosyltransferase: cobO.
  Pyridoxine <=> Pyridoxine phosphate. ATP + Pyridoxine <=> ADP + Pyridoxine phosphate (R01909, EC 2.7.1.35). Catalysed by pyridoxine kinase: C2U54_15165, pdxK.
  L-Cysteine => [Enzyme]-S-sulfanylcysteine. [Enzyme]-cysteine + L-Cysteine <=> [Enzyme]-S-sulfanylcysteine + L-Alanine (R07460, EC 2.8.1.7). Catalysed by cysteine desulfurase: C2U54_22125.
  Octanoic acid => [Lipoyl-carrier protein E2]-N6-octanoyl-L-lysine. ATP + Octanoic acid + Lipoyl-carrier protein E2 <=> [Lipoyl-carrier protein E2]-N6-octanoyl-L-lysine + AMP + Diphosphate (R12429, EC 6.3.1.20). Catalysed by lipoate---protein ligase: lplA (C2U54_08215).
  7,8-Dihydrobiopterin => Tetrahydrobiopterin. Tetrahydrobiopterin + NADP+ <=> 7,8-Dihydrobiopterin + NADPH + H+ (R11765, EC 1.5.1.3). Catalysed by dihydrofolate reductase: C2U54_08525.
  THF-polyglutamate <=> THF-polyglutamate. ATP + THF-polyglutamate(n) + L-Glutamate <=> ADP + Orthophosphate + THF-polyglutamate(n+1) (R04241, EC 6.3.2.17). Catalysed by dihydrofolate synthase / folylpolyglutamate synthase: C2U54_20935.

Other genes on the map
  C2U54_01840: hypothetical protein [K24843]

Modules complete in this genome
  Tetrahydrofolate biosynthesis, GTP => THF (M00126)
  Thiamine biosynthesis, prokaryotes, AIR (+ DXP/tyrosine) => TMP/TPP (M00127)
  Adenine ribonucleotide biosynthesis, IMP => ADP,ATP (M00049)
  De novo pyrimidine biosynthesis, glutamine (+ PRPP) => UMP (M00051)
  Pyrimidine ribonucleotide biosynthesis, UMP => UDP/UTP,CDP/CTP (M00052)
  NAD biosynthesis, aspartate => quinolinate => NAD (M00115)
  Menaquinone biosynthesis, chorismate (+ polyprenyl-PP) => menaquinol (M00116)
  Ubiquinone biosynthesis, prokaryotes, chorismate (+ polyprenyl-PP) => ubiquinol (M00117)
  Glutathione biosynthesis, glutamate => glutathione (M00118)
  Pantothenate biosynthesis, valine/L-aspartate => pantothenate (M00119)
  Coenzyme A biosynthesis, pantothenate => CoA (M00120)
  Heme biosynthesis, plants and bacteria, glutamate => heme (M00121)
  Biotin biosynthesis, pimeloyl-ACP/CoA => biotin (M00123)
  Pyridoxal phosphate biosynthesis, erythrose-4P => pyridoxal-P (M00124)
  Pimeloyl-ACP biosynthesis, BioC-BioH pathway, malonyl-ACP => pimeloyl-ACP (M00572)
  Siroheme biosynthesis, glutamyl-tRNA => siroheme (M00846)
  Lipoic acid biosynthesis, plants and bacteria, octanoyl-ACP => dihydrolipoyl-E2/H (M00881)
  Molybdenum cofactor biosynthesis, GTP => molybdenum cofactor (M00880)
  Ubiquinone biosynthesis, O2-independent, prokaryotes, chorismate (+ polyprenyl-PP) => ubiquinol (M00989)
